One subsystem of AGORA2 Escherichia coli STEC B2F1, a genome-scale metabolic model of Escherichia coli STEC B2F1, version 2.01: 28 reactions and 21 genes.

- 5-Dehydro-D-gluconate + proton + Nicotinamide adenine dinucleotide phosphate - reduced ⇌ D-gluconate + Nicotinamide adenine dinucleotide phosphate in the cytosol. 5-dehydro-D-gluconate reductase (EC 1.1.1.69), no gene assigned. MetaNetX MNXR7181.
- ATP + D-gluconate → 6-Phospho-D-gluconate + ADP + proton in the cytosol. gluconokinase (EC 2.7.1.12), encoded by BC34_RS05820. Rhea 19436; KEGG R01737; MetaNetX MNXR100390.
- 6-Phospho-D-gluconate → 2-Dehydro-3-deoxy-D-gluconate 6-phosphate + Water in the cytosol. 6-phosphogluconate dehydratase (EC 4.2.1.12), encoded by 754084.3.1922_2.peg. MetaNetX MNXR1874.
- 2-Dehydro-3-deoxy-D-gluconate 6-phosphate → Glyceraldehyde 3-phosphate + Pyruvate in the cytosol. 2-dehydro-3-deoxy-phosphogluconate aldolase (EC 4.1.2.14), no gene assigned.
- 2-deoxy-D-ribose 5-phosphate(2-) ⇌ Acetaldehyde + Glyceraldehyde 3-phosphate in the cytosol. 2-Deoxy-D-ribose-5-phosphate acetaldehyde-lyase (EC 4.1.2.4), encoded by BC34_RS01015. MetaNetX MNXR50871.
- Glyceraldehyde 3-phosphate + Sedoheptulose 7-phosphate ⇌ D-Erythrose 4-phosphate + D-Fructose 6-phosphate in the cytosol. Transaldolase (EC 2.2.1.2), encoded by 754084.3.2545_41.peg or 754084.3.4653_41.peg. KEGG R01827; MetaNetX MNXR104715.
- Sedoheptulose 1,7-bisphosphate ⇌ Dihydroxyacetone phosphate + D-Erythrose 4-phosphate in the cytosol. Sedoheptulose 1,7-bisphosphate D-glyceraldehyde-3-phosphate-lyase (EC 4.1.2.13), encoded by BC34_RS08620 or BC34_RS12400. MetaNetX MNXR2186.
- D-Erythrose 4-phosphate + D-xylulose 5-phosphate(2-) ⇌ D-Fructose 6-phosphate + Glyceraldehyde 3-phosphate in the cytosol. Transketolase (EC 2.2.1.1), encoded by 754084.3.2546_42.peg or 754084.3.3025_42.peg. KEGG R01830; MetaNetX MNXR104869.
- alpha-D-Ribose 5-phosphate + D-xylulose 5-phosphate(2-) ⇌ Glyceraldehyde 3-phosphate + Sedoheptulose 7-phosphate in the cytosol. Transketolase (EC 2.2.1.1), encoded by 754084.3.2546_42.peg or 754084.3.3025_42.peg. MetaNetX MNXR104868.
- ATP + Sedoheptulose 7-phosphate → ADP + proton + Sedoheptulose 1,7-bisphosphate in the cytosol. ATPSedoheptulose 7-phosphate 1-phosphotransferase (EC 2.7.1.11), encoded by BC34_RS03190. MetaNetX MNXR4174.
- 6-Phospho-D-gluconate + Nicotinamide adenine dinucleotide phosphate → Carbon dioxide + Nicotinamide adenine dinucleotide phosphate - reduced + D-ribulose 5-phosphate(2-) in the cytosol. Phosphogluconate Dehydrogenase (EC 1.1.1.351, 1.1.1.44), encoded by 754084.3.2135_18.peg. Rhea 10119; KEGG R01528; MetaNetX MNXR100389.
- D-ribulose 5-phosphate(2-) ⇌ D-xylulose 5-phosphate(2-) in the cytosol. Ribulose 5-Phosphate 3-Epimerase (EC 5.1.3.1), encoded by BC34_RS06085. KEGG R01529; MetaNetX MNXR104083.
- alpha-D-Ribose 5-phosphate ⇌ D-ribulose 5-phosphate(2-) in the cytosol. Ribose-5-Phosphate Isomerase (EC 5.3.1.6), encoded by 754084.3.4342_40.peg. MetaNetX MNXR104084.
- ATP + 2-deoxy-D-ribose → 2-deoxy-D-ribose 5-phosphate(2-) + ADP + proton in the cytosol. Deoxyribokinase (EC 2.7.1.15), encoded by BC34_RS04230. Rhea 30874; KEGG R02750; MetaNetX MNXR97781.
- 2-Deoxy-D-ribose 1-phosphate ⇌ 2-deoxy-D-ribose 5-phosphate(2-) in the cytosol. 2-Deoxy-D-Ribose 1-Phosphate 1, 5-Phosphomutase Ec:5.4.2.7, encoded by BC34_RS01005. MetaNetX MNXR4396.
- beta-D-glucose 6-phosphate + Nicotinamide adenine dinucleotide phosphate ⇌ 6-phospho-D-glucono-1,5-lactone + proton + Nicotinamide adenine dinucleotide phosphate - reduced in the cytosol. beta-D-Glucose-6-phosphateNADP+ 1-oxoreductase (EC 1.1.1.49), encoded by 754084.3.1923_46.peg. MetaNetX MNXR2456.
- 6-phospho-D-glucono-1,5-lactone + Water → 6-Phospho-D-gluconate + proton in the cytosol. 6-Phosphogluconolactonase (EC 3.1.1.31), encoded by 754084.3.648_32.peg. Rhea 12559; KEGG R02035; MetaNetX MNXR102539.
- D-Glucose 6-phosphate + Nicotinamide adenine dinucleotide phosphate → 6-phospho-D-glucono-1,5-lactone + proton + Nicotinamide adenine dinucleotide phosphate - reduced in the cytosol. glucose 6-phosphate dehydrogenase, encoded by 754084.3.1923_46.peg.
- D-glucose [periplasm] + Water [periplasm] + Ubiquinone-8 [cytosol] → D-gluconate [periplasm] + proton [periplasm] + Ubiquinol-8 [cytosol]. Glucose dehydrogenase (ubiquinone-8 as acceptor), periplasmatic, no gene assigned.
- beta D-glucose + Menaquinone 8 ⇌ Gluconolactone + Menaquinol 8 in the cytosol. beta-D-Glucose:quinone 1-oxoreductase (menaquinone), encoded by 754084.3.4765_17.peg.
- beta D-glucose + Ubiquinone-8 → Gluconolactone + Ubiquinol-8 in the cytosol. beta-D-Glucose:quinone 1-oxoreductase (ubiquinone), irreversible, encoded by 754084.3.4765_17.peg.
- 5-Dehydro-D-gluconate + proton + Nicotinamide adenine dinucleotide - reduced ⇌ L-Idonate + Nicotinamide adenine dinucleotide in the cytosol. L-idonate 5-dehydrogenase (EC 1.1.1.264), no gene assigned. MetaNetX MNXR21918.
- alpha-D-Ribose 1-phosphate ⇌ alpha-D-Ribose 5-phosphate in the cytosol. Phosphopentomutase (EC 5.4.2.-, 5.4.2.2, 5.4.2.7), encoded by BC34_RS01005. MetaNetX MNXR103115.
- ATP + alpha-D-Ribose 5-phosphate ⇌ AMP + proton + 5-Phospho-alpha-D-ribose 1-diphosphate in the cytosol. Phosphoribosylpyrophosphate Synthetase (EC 2.7.6.1), encoded by BC34_RS17255. MetaNetX MNXR103215.
- ATP + D-ribose → ADP + proton + alpha-D-Ribose 5-phosphate in the cytosol. Ribokinase (EC 2.7.1.15), encoded by BC34_RS04230. MetaNetX MNXR103431.
- ATP + D-ribulose → ADP + proton + D-ribulose 5-phosphate(2-) in the cytosol. D-Ribulokinase (EC 2.7.1.47), encoded by BC34_RS00635.
- ATP + L-Ribulose → ADP + proton + L-Ribulose 5-phosphate in the cytosol. L-ribulokinase (L-ribulose) (EC 2.7.1.16), encoded by BC34_RS00635. MetaNetX MNXR5448.
- ATP + D-xylulose → ADP + proton + D-xylulose 5-phosphate(2-) in the cytosol. Xylulokinase (EC 2.7.1.17), encoded by BC34_RS05165. KEGG R01639; MetaNetX MNXR105255.

Subsystem: Pentose phosphate pathway